A KEGG organism pathway
Organism: Sulfobacillus acidophilus DSM 10332 (Prokaryotes > Bacteria > Clostridia > Sulfobacillus) (part 1 of 7)
Derived from the reference map by orthology, which does not show that the pathway is active here.

Reaction sequence 1 (genes listed for only part of it)
Step 1: Catechol <=> 2-Hydroxymuconate semialdehyde. Catechol + Oxygen <=> 2-Hydroxymuconate semialdehyde (R00816, EC 1.13.11.2). Catalysed by catechol 2,3-dioxygenase: Sulac_3006.
Step 2: 2-Hydroxymuconate semialdehyde <=> 2-Hydroxymuconate. 2-Hydroxymuconate semialdehyde + NAD+ + H2O <=> 2-Hydroxymuconate + NADH + H+ (R02762, EC 1.2.1.85). Catalysed by aminomuconate-semialdehyde/2-hydroxymuconate-6-semialdehyde dehydrogenase: Sulac_2993.
Step 3: 2-Hydroxymuconate <=> gamma-Oxalocrotonate (R03966, EC 5.3.2.6). Catalysed by 4-oxalocrotonate tautomerase: Sulac_2995.
Step 4: gamma-Oxalocrotonate <=> 2-Hydroxy-2,4-pentadienoate. gamma-Oxalocrotonate <=> 2-Hydroxy-2,4-pentadienoate + CO2 (R02602, EC 4.1.1.77). Catalysed by 2-oxo-3-hexenedioate decarboxylase: Sulac_2996.
  Alternative to steps 2-4: 2-Hydroxymuconate semialdehyde <=> 2-Hydroxy-2,4-pentadienoate. 2-Hydroxy-2,4-pentadienoate + Formate <=> 2-Hydroxymuconate semialdehyde + H2O (R02604, EC 3.7.1.9). Catalysed by 2-hydroxymuconate-semialdehyde hydrolase: Sulac_2994.
Step 5: 2-Hydroxy-2,4-pentadienoate <=> 4-Hydroxy-2-oxopentanoate. 2-Hydroxy-2,4-pentadienoate + H2O <=> 4-Hydroxy-2-oxopentanoate (R02601, EC 4.2.1.80). Catalysed by 2-keto-4-pentenoate hydratase: Sulac_2999.
Step 6: 4-Hydroxy-2-oxopentanoate <=> Pyruvate + Acetaldehyde. Acetaldehyde + Pyruvate <=> 4-Hydroxy-2-oxopentanoate (R00750, EC 4.1.3.39). Catalysed by 4-hydroxy 2-oxovalerate aldolase: Sulac_2997.
Step 7: Acetaldehyde <=> Acetyl-CoA. Acetaldehyde + CoA + NAD+ <=> Acetyl-CoA + NADH + H+ (R00228, EC 1.2.1.10). Catalysed by acetaldehyde dehydrogenase: Sulac_2998.
Step 8: New starting compound: 4-Methylcatechol <=> 2-Hydroxy-5-methyl-cis,cis-muconic semialdehyde. 4-Methylcatechol + Oxygen <=> 2-Hydroxy-5-methyl-cis,cis-muconic semialdehyde (R05295, EC 1.13.11.2). Catalysed by catechol 2,3-dioxygenase: Sulac_3006.
Step 9: 2-Hydroxy-5-methyl-cis,cis-muconic semialdehyde <=> 2-Hydroxy-5-methyl-cis,cis-muconate. 2-Hydroxy-5-methyl-cis,cis-muconic semialdehyde + NAD+ + H2O <=> 2-Hydroxy-5-methyl-cis,cis-muconate + NADH + H+ (R05353, EC 1.2.1.85). Catalysed by aminomuconate-semialdehyde/2-hydroxymuconate-6-semialdehyde dehydrogenase: Sulac_2993.
Step 10: 2-Hydroxy-5-methyl-cis,cis-muconate <=> 2-Oxo-5-methyl-cis-muconate (R05389, EC 5.3.2.6). Catalysed by 4-oxalocrotonate tautomerase: Sulac_2995.
Step 11: 2-Oxo-5-methyl-cis-muconate <=> 2-Hydroxy-cis-hex-2,4-dienoate. 2-Oxo-5-methyl-cis-muconate <=> 2-Hydroxy-cis-hex-2,4-dienoate + CO2 (R05374, EC 4.1.1.77). Catalysed by 2-oxo-3-hexenedioate decarboxylase: Sulac_2996.
  Alternative to steps 9-11: 2-Hydroxy-5-methyl-cis,cis-muconic semialdehyde <=> 2-Hydroxy-cis-hex-2,4-dienoate. 2-Hydroxy-5-methyl-cis,cis-muconic semialdehyde + H2O <=> Formate + 2-Hydroxy-cis-hex-2,4-dienoate (R05865, EC 3.7.1.9). Catalysed by 2-hydroxymuconate-semialdehyde hydrolase: Sulac_2994.
Step 12: 2-Hydroxy-cis-hex-2,4-dienoate <=> 4-Hydroxy-2-oxohexanoic acid. Reaction R05864. No gene is listed for this step.
Step 13: 4-Hydroxy-2-oxohexanoic acid <=> Pyruvate + Propanal. Reaction R05298. No gene is listed for this step.
Step 14: Propanal <=> Propanoyl-CoA. Reaction R09097. No gene is listed for this step.

Reaction sequence 2 (genes listed for only part of it)
Step 1: CO2 + D-Ribulose 1,5-bisphosphate <=> 3-Phospho-D-glycerate. D-Ribulose 1,5-bisphosphate + CO2 + H2O <=> 2 3-Phospho-D-glycerate (R00024, EC 4.1.1.39). Catalysed by ribulose-bisphosphate carboxylase large chain: Sulac_2858; ribulose-bisphosphate carboxylase small chain: Sulac_2859.
Step 2: 3-Phospho-D-glycerate <=> 3-Phospho-D-glyceroyl phosphate. ATP + 3-Phospho-D-glycerate <=> ADP + 3-Phospho-D-glyceroyl phosphate (R01512, EC 2.7.2.3). Catalysed by phosphoglycerate kinase: Sulac_0742.
Step 3: 3-Phospho-D-glyceroyl phosphate <=> D-Glyceraldehyde 3-phosphate. D-Glyceraldehyde 3-phosphate + Orthophosphate + NAD+ <=> 3-Phospho-D-glyceroyl phosphate + NADH + H+ (R01061, EC 1.2.1.12). Catalysed by glyceraldehyde 3-phosphate dehydrogenase (phosphorylating): Sulac_0741, Sulac_2861.
Step 4: D-Glyceraldehyde 3-phosphate <=> Glycerone phosphate (R01015, EC 5.3.1.1). Catalysed by triosephosphate isomerase (TIM): Sulac_0743.
Step 5: D-Glyceraldehyde 3-phosphate + Glycerone phosphate <=> D-Fructose 1,6-bisphosphate. D-Fructose 1,6-bisphosphate <=> Glycerone phosphate + D-Glyceraldehyde 3-phosphate (R01068, EC 4.1.2.13). Catalysed by fructose-bisphosphate aldolase, class II: Sulac_2208, Sulac_2855; fructose-bisphosphate aldolase, class I: Sulac_2577.
Step 6: D-Fructose 1,6-bisphosphate <=> D-Fructose 6-phosphate. D-Fructose 1,6-bisphosphate + H2O <=> D-Fructose 6-phosphate + Orthophosphate (R00762, EC 3.1.3.11). Catalysed by fructose-1,6-bisphosphatase II: Sulac_2867.
Step 7: D-Fructose 6-phosphate + D-Glyceraldehyde 3-phosphate <=> D-Erythrose 4-phosphate + D-Xylulose 5-phosphate (R01067, EC 2.2.1.1). Catalysed by transketolase: Sulac_2596, Sulac_2862.
Step 8: D-Erythrose 4-phosphate + Glycerone phosphate <=> Sedoheptulose 1,7-bisphosphate. Sedoheptulose 1,7-bisphosphate <=> Glycerone phosphate + D-Erythrose 4-phosphate (R01829, EC 4.1.2.13). Catalysed by fructose-bisphosphate aldolase, class II: Sulac_2208, Sulac_2855; fructose-bisphosphate aldolase, class I: Sulac_2577.
Step 9: From the product of step 7: D-Erythrose 4-phosphate + D-Fructose 6-phosphate <=> Sedoheptulose 7-phosphate + D-Glyceraldehyde 3-phosphate. Sedoheptulose 7-phosphate + D-Glyceraldehyde 3-phosphate <=> D-Erythrose 4-phosphate + D-Fructose 6-phosphate (R08575, EC 2.2.1.2). Catalysed by transaldolase / glucose-6-phosphate isomerase: Sulac_2597.
Step 10: From the product of step 8: Sedoheptulose 1,7-bisphosphate <=> Sedoheptulose 7-phosphate. Reaction R01845. No gene is listed for this step.
Step 11: Sedoheptulose 7-phosphate + D-Glyceraldehyde 3-phosphate <=> D-Ribose 5-phosphate + D-Xylulose 5-phosphate (R01641, EC 2.2.1.1). Catalysed by transketolase: Sulac_2596, Sulac_2862.
Step 12: D-Ribose 5-phosphate <=> D-Ribulose 5-phosphate (R01056, EC 5.3.1.6). Catalysed by ribose 5-phosphate isomerase B: Sulac_2838.
Step 13: From the product of step 11: D-Xylulose 5-phosphate <=> D-Ribulose 5-phosphate. D-Ribulose 5-phosphate <=> D-Xylulose 5-phosphate (R01529, EC 5.1.3.1). Catalysed by ribulose-phosphate 3-epimerase: Sulac_2508, Sulac_2857.
Step 14: D-Ribulose 5-phosphate <=> D-Ribulose 1,5-bisphosphate. ATP + D-Ribulose 5-phosphate <=> ADP + D-Ribulose 1,5-bisphosphate (R01523, EC 2.7.1.19). Catalysed by phosphoribulokinase: Sulac_2856.

Reaction sequence 3
Step 1: beta-D-Glucose 6-phosphate <=> D-Glucono-1,5-lactone 6-phosphate. beta-D-Glucose 6-phosphate + NADP+ <=> D-Glucono-1,5-lactone 6-phosphate + NADPH + H+ (R02736, EC 1.1.1.363, 1.1.1.49). Catalysed by glucose-6-phosphate 1-dehydrogenase: Sulac_2599. Alternatively: beta-D-Glucose 6-phosphate + NAD+ <=> D-Glucono-1,5-lactone 6-phosphate + NADH + H+ (R10907, EC 1.1.1.363). Catalysed by glucose-6-phosphate 1-dehydrogenase: Sulac_2599.
Step 2: D-Glucono-1,5-lactone 6-phosphate <=> 6-Phospho-D-gluconate. D-Glucono-1,5-lactone 6-phosphate + H2O <=> 6-Phospho-D-gluconate (R02035, EC 3.1.1.31). Catalysed by 6-phosphogluconolactonase: Sulac_2601.
Step 3: 6-Phospho-D-gluconate <=> D-Ribulose 5-phosphate. 6-Phospho-D-gluconate + NADP+ <=> D-Ribulose 5-phosphate + CO2 + NADPH + H+ (R01528, EC 1.1.1.44). Catalysed by 6-phosphogluconate dehydrogenase: Sulac_2598. Alternatively: 6-Phospho-D-gluconate + NAD+ <=> D-Ribulose 5-phosphate + CO2 + NADH + H+ (R10221, EC 1.1.1.343). Catalysed by 6-phosphogluconate dehydrogenase: Sulac_2598.
Step 4: D-Ribulose 5-phosphate <=> D-Xylulose 5-phosphate. Reaction R01529 (Sulac_2508, Sulac_2857), as in step 13 of reaction sequence 2.
Step 5: From the product of step 3: D-Ribulose 5-phosphate <=> D-Ribose 5-phosphate. Reaction R01056 (Sulac_2838), as in step 12 of reaction sequence 2.
Step 6: D-Ribose 5-phosphate + D-Xylulose 5-phosphate <=> Sedoheptulose 7-phosphate + D-Glyceraldehyde 3-phosphate. Reaction R01641 (Sulac_2596, Sulac_2862), as in step 11 of reaction sequence 2.
Step 7: Sedoheptulose 7-phosphate + D-Glyceraldehyde 3-phosphate <=> D-Erythrose 4-phosphate + D-Fructose 6-phosphate. Reaction R08575 (Sulac_2597), as in step 9 of reaction sequence 2.
Step 8: D-Erythrose 4-phosphate + D-Xylulose 5-phosphate <=> D-Fructose 6-phosphate + D-Glyceraldehyde 3-phosphate. Reaction R01067 (Sulac_2596, Sulac_2862), as in step 7 of reaction sequence 2.
Step 9: D-Fructose 6-phosphate <=> alpha-D-Glucose 6-phosphate. alpha-D-Glucose 6-phosphate <=> D-Fructose 6-phosphate (R13199, EC 5.3.1.9). Catalysed by transaldolase / glucose-6-phosphate isomerase: Sulac_2597.
Step 10: alpha-D-Glucose 6-phosphate <=> beta-D-Glucose 6-phosphate (R02739, EC 5.3.1.9). Catalysed by transaldolase / glucose-6-phosphate isomerase: Sulac_2597.

Reaction sequence 4
Step 1: 5-Phospho-alpha-D-ribose 1-diphosphate + L-Glutamine <=> 5-Phosphoribosylamine. 5-Phosphoribosylamine + Diphosphate + L-Glutamate <=> L-Glutamine + 5-Phospho-alpha-D-ribose 1-diphosphate + H2O (R01072, EC 2.4.2.14). Catalysed by amidophosphoribosyltransferase: Sulac_2671.
Step 2: 5-Phosphoribosylamine <=> 5'-Phosphoribosylglycinamide. ATP + 5-Phosphoribosylamine + Glycine <=> ADP + Orthophosphate + 5'-Phosphoribosylglycinamide (R04144, EC 6.3.4.13). Catalysed by phosphoribosylamine---glycine ligase: Sulac_2667.
Step 3: 5'-Phosphoribosylglycinamide <=> 5'-Phosphoribosyl-N-formylglycinamide. 10-Formyltetrahydrofolate + 5'-Phosphoribosylglycinamide <=> Tetrahydrofolate + 5'-Phosphoribosyl-N-formylglycinamide (R04325, EC 2.1.2.2). Catalysed by phosphoribosylglycinamide formyltransferase 1: Sulac_2669.
Step 4: 5'-Phosphoribosyl-N-formylglycinamide <=> 2-(Formamido)-N1-(5'-phosphoribosyl)acetamidine. ATP + 5'-Phosphoribosyl-N-formylglycinamide + L-Glutamine + H2O <=> ADP + Orthophosphate + 2-(Formamido)-N1-(5'-phosphoribosyl)acetamidine + L-Glutamate (R04463, EC 6.3.5.3). Catalysed by phosphoribosylformylglycinamidine synthase subunit PurS: Sulac_2674; phosphoribosylformylglycinamidine synthase subunit PurQ / glutaminase: Sulac_2673; phosphoribosylformylglycinamidine synthase subunit PurL: Sulac_2672.
Step 5: 2-(Formamido)-N1-(5'-phosphoribosyl)acetamidine <=> Aminoimidazole ribotide. ATP + 2-(Formamido)-N1-(5'-phosphoribosyl)acetamidine <=> ADP + Orthophosphate + Aminoimidazole ribotide (R04208, EC 6.3.3.1). Catalysed by phosphoribosylformylglycinamidine cyclo-ligase: Sulac_2670.
Step 6: Aminoimidazole ribotide <=> 5-Carboxyamino-1-(5-phospho-D-ribosyl)imidazole. ATP + Aminoimidazole ribotide + HCO3- <=> ADP + Orthophosphate + 5-Carboxyamino-1-(5-phospho-D-ribosyl)imidazole (R07404, EC 6.3.4.18). Catalysed by 5-(carboxyamino)imidazole ribonucleotide synthase: Sulac_2560.
Step 7: 5-Carboxyamino-1-(5-phospho-D-ribosyl)imidazole <=> 1-(5-Phospho-D-ribosyl)-5-amino-4-imidazolecarboxylate (R07405, EC 5.4.99.18). Catalysed by 5-(carboxyamino)imidazole ribonucleotide mutase: Sulac_2561.
Step 8: 1-(5-Phospho-D-ribosyl)-5-amino-4-imidazolecarboxylate <=> 1-(5'-Phosphoribosyl)-5-amino-4-(N-succinocarboxamide)-imidazole. ATP + 1-(5-Phospho-D-ribosyl)-5-amino-4-imidazolecarboxylate + L-Aspartate <=> ADP + Orthophosphate + 1-(5'-Phosphoribosyl)-5-amino-4-(N-succinocarboxamide)-imidazole (R04591, EC 6.3.2.6). Catalysed by phosphoribosylaminoimidazole-succinocarboxamide synthase: Sulac_2675.
Step 9: 1-(5'-Phosphoribosyl)-5-amino-4-(N-succinocarboxamide)-imidazole <=> 1-(5'-Phosphoribosyl)-5-amino-4-imidazolecarboxamide. 1-(5'-Phosphoribosyl)-5-amino-4-(N-succinocarboxamide)-imidazole <=> Fumarate + 1-(5'-Phosphoribosyl)-5-amino-4-imidazolecarboxamide (R04559, EC 4.3.2.2). Catalysed by adenylosuccinate lyase: Sulac_2676.
Step 10: 1-(5'-Phosphoribosyl)-5-amino-4-imidazolecarboxamide <=> 1-(5'-Phosphoribosyl)-5-formamido-4-imidazolecarboxamide. 10-Formyltetrahydrofolate + 1-(5'-Phosphoribosyl)-5-amino-4-imidazolecarboxamide <=> Tetrahydrofolate + 1-(5'-Phosphoribosyl)-5-formamido-4-imidazolecarboxamide (R04560, EC 2.1.2.3). Catalysed by phosphoribosylaminoimidazolecarboxamide formyltransferase / IMP cyclohydrolase: Sulac_2668.
Step 11: 1-(5'-Phosphoribosyl)-5-formamido-4-imidazolecarboxamide <=> IMP. IMP + H2O <=> 1-(5'-Phosphoribosyl)-5-formamido-4-imidazolecarboxamide (R01127, EC 3.5.4.10). Catalysed by phosphoribosylaminoimidazolecarboxamide formyltransferase / IMP cyclohydrolase: Sulac_2668.

Reaction sequence 5
Step 1: alpha-D-Glucose <=> alpha-D-Glucose 6-phosphate. ATP + alpha-D-Glucose <=> ADP + alpha-D-Glucose 6-phosphate (R01786, EC 2.7.1.2). Catalysed by glucokinase: Sulac_2595.
Step 2: alpha-D-Glucose 6-phosphate <=> D-Fructose 6-phosphate. Reaction R13199 (Sulac_2597), as in step 9 of reaction sequence 3.
Step 3: D-Fructose 6-phosphate <=> D-Fructose 1,6-bisphosphate. ATP + D-Fructose 6-phosphate <=> ADP + D-Fructose 1,6-bisphosphate (R00756, EC 2.7.1.11). Catalysed by 6-phosphofructokinase 1: Sulac_3347.
Step 4: D-Fructose 1,6-bisphosphate <=> Glycerone phosphate + D-Glyceraldehyde 3-phosphate. Reaction R01068 (Sulac_2208, Sulac_2855, Sulac_2577), as in step 5 of reaction sequence 2.
Step 5: Glycerone phosphate <=> D-Glyceraldehyde 3-phosphate. Reaction R01015 (Sulac_0743), as in step 4 of reaction sequence 2.
Step 6: D-Glyceraldehyde 3-phosphate <=> 3-Phospho-D-glyceroyl phosphate. Reaction R01061 (Sulac_0741, Sulac_2861), as in step 3 of reaction sequence 2.
Step 7: 3-Phospho-D-glyceroyl phosphate <=> 3-Phospho-D-glycerate. Reaction R01512 (Sulac_0742), as in step 2 of reaction sequence 2.
Step 8: 3-Phospho-D-glycerate <=> 2-Phospho-D-glycerate. 2-Phospho-D-glycerate <=> 3-Phospho-D-glycerate (R01518, EC 5.4.2.12). Catalysed by 2,3-bisphosphoglycerate-independent phosphoglycerate mutase: Sulac_0744.
Step 9: 2-Phospho-D-glycerate <=> Phosphoenolpyruvate. 2-Phospho-D-glycerate <=> Phosphoenolpyruvate + H2O (R00658, EC 4.2.1.11). Catalysed by enolase 1/2/3: Sulac_0745.
Step 10: Phosphoenolpyruvate <=> Pyruvate. ATP + Pyruvate <=> ADP + Phosphoenolpyruvate (R00200, EC 2.7.1.40). Catalysed by pyruvate kinase: Sulac_1490.

Reaction sequence 6 (genes listed for only part of it)
Step 1: L-Aspartate <=> 4-Phospho-L-aspartate. ATP + L-Aspartate <=> ADP + 4-Phospho-L-aspartate (R00480, EC 2.7.2.4). Catalysed by aspartate kinase: Sulac_0946, Sulac_1884.
Step 2: 4-Phospho-L-aspartate <=> L-Aspartate 4-semialdehyde. L-Aspartate 4-semialdehyde + Orthophosphate + NADP+ <=> 4-Phospho-L-aspartate + NADPH + H+ (R02291, EC 1.2.1.11). Catalysed by aspartate-semialdehyde dehydrogenase: Sulac_1885.
Step 3: L-Aspartate 4-semialdehyde <=> L-Homoserine. L-Homoserine + NAD+ <=> L-Aspartate 4-semialdehyde + NADH + H+ (R01773, EC 1.1.1.3). Catalysed by homoserine dehydrogenase: Sulac_2585. Alternatively: L-Homoserine + NADP+ <=> L-Aspartate 4-semialdehyde + NADPH + H+ (R01775, EC 1.1.1.3). Catalysed by homoserine dehydrogenase: Sulac_2585.
Step 4: L-Homoserine <=> O-Succinyl-L-homoserine. Succinyl-CoA + L-Homoserine <=> CoA + O-Succinyl-L-homoserine (R01777, EC 2.3.1.46). Catalysed by homoserine O-acetyltransferase/O-succinyltransferase: Sulac_1084.
Step 5: O-Succinyl-L-homoserine <=> L-Cystathionine. O-Succinyl-L-homoserine + L-Cysteine <=> L-Cystathionine + Succinate (R03260, EC 2.5.1.48). Catalysed by cystathionine gamma-synthase: Sulac_0906.
Step 6: From the product of step 3: L-Homoserine <=> O-Phospho-L-homoserine. ATP + L-Homoserine <=> ADP + O-Phospho-L-homoserine (R01771, EC 2.7.1.39). Catalysed by homoserine kinase: Sulac_0947.
Step 7: O-Phospho-L-homoserine <=> L-Cystathionine. Reaction R13363. No gene is listed for this step.
Step 8: L-Cystathionine <=> L-Homocysteine. L-Cystathionine + H2O <=> L-Homocysteine + Ammonia + Pyruvate (R01286, EC 4.4.1.13). Catalysed by cysteine-S-conjugate beta-lyase: Sulac_2386.
Step 9: L-Homocysteine <=> L-Methionine. 5-Methyltetrahydrofolate + L-Homocysteine <=> Tetrahydrofolate + L-Methionine (R00946, EC 2.1.1.13). Catalysed by methionine synthase / methylenetetrahydrofolate reductase (NADH): Sulac_0951. Alternatively: 5-Methyltetrahydropteroyltri-L-glutamate + L-Homocysteine <=> Tetrahydropteroyltri-L-glutamate + L-Methionine (R04405, EC 2.1.1.14). Catalysed by 5-methyltetrahydropteroyltriglutamate--homocysteine methyltransferase: Sulac_0949, Sulac_0950.

Reaction sequence 7 (genes listed for only part of it)
Step 1: L-Methionine <=> S-Adenosyl-L-methionine. Orthophosphate + Diphosphate + S-Adenosyl-L-methionine <=> ATP + L-Methionine + H2O (R00177, EC 2.5.1.6). Catalysed by S-adenosylmethionine synthetase: Sulac_2822.
Step 2: S-Adenosyl-L-methionine <=> S-Adenosylmethioninamine. S-Adenosyl-L-methionine + H+ <=> S-Adenosylmethioninamine + CO2 (R00178, EC 4.1.1.50). Catalysed by S-adenosylmethionine decarboxylase: Sulac_1963.
Step 3: S-Adenosylmethioninamine <=> 5'-Methylthioadenosine. S-Adenosylmethioninamine + Putrescine <=> 5'-Methylthioadenosine + Spermidine (R01920, EC 2.5.1.16). Catalysed by spermidine synthase: Sulac_1936, Sulac_3468.
Step 4: 5'-Methylthioadenosine <=> 5-Methylthio-D-ribose. Reaction R01401. No gene is listed for this step.
Step 5: 5-Methylthio-D-ribose <=> S-Methyl-5-thio-D-ribose 1-phosphate. Reaction R04143. No gene is listed for this step.
  Alternative to steps 4-5: 5'-Methylthioadenosine <=> S-Methyl-5-thio-D-ribose 1-phosphate. 5'-Methylthioadenosine + Orthophosphate <=> Adenine + S-Methyl-5-thio-D-ribose 1-phosphate (R01402, EC 2.4.2.28). Catalysed by purine-nucleoside/S-methyl-5'-thioadenosine phosphorylase / adenosine deaminase: Sulac_1454.
Step 6: S-Methyl-5-thio-D-ribose 1-phosphate <=> S-Methyl-5-thio-D-ribulose 1-phosphate (R04420, EC 5.3.1.23). Catalysed by methylthioribose-1-phosphate isomerase: Sulac_0010.
Step 7: S-Methyl-5-thio-D-ribulose 1-phosphate <=> 2,3-Diketo-5-methylthiopentyl-1-phosphate. S-Methyl-5-thio-D-ribulose 1-phosphate <=> 2,3-Diketo-5-methylthiopentyl-1-phosphate + H2O (R07392, EC 4.2.1.109). Catalysed by methylthioribulose-1-phosphate dehydratase: Sulac_3293.
Step 8: 2,3-Diketo-5-methylthiopentyl-1-phosphate <=> 2-Hydroxy-3-keto-5-methylthiopentenyl-1-phosphate (R07393, EC 5.3.2.5). Catalysed by 2,3-diketo-5-methylthiopentyl-1-phosphate enolase: Sulac_3291.
Step 9: 2-Hydroxy-3-keto-5-methylthiopentenyl-1-phosphate <=> 1,2-Dihydroxy-5-(methylthio)pent-1-en-3-one. 2-Hydroxy-3-keto-5-methylthiopentenyl-1-phosphate + H2O <=> 1,2-Dihydroxy-5-(methylthio)pent-1-en-3-one + Orthophosphate (R07394, EC 3.1.3.87). Catalysed by 2-hydroxy-3-keto-5-methylthiopentenyl-1-phosphate phosphatase: Sulac_3292.
Step 10: 1,2-Dihydroxy-5-(methylthio)pent-1-en-3-one <=> 4-Methylthio-2-oxobutanoic acid. 1,2-Dihydroxy-5-(methylthio)pent-1-en-3-one + Oxygen <=> 4-Methylthio-2-oxobutanoic acid + Formate (R07364, EC 1.13.11.54). Catalysed by 1,2-dihydroxy-3-keto-5-methylthiopentene dioxygenase: Sulac_3294.
Step 11: 4-Methylthio-2-oxobutanoic acid => L-Methionine. L-Glutamine + 4-Methylthio-2-oxobutanoic acid <=> 2-Oxoglutaramate + L-Methionine (R12507, EC 2.6.1.117). Catalysed by L-glutamine---4-(methylsulfanyl)-2-oxobutanoate aminotransferase: Sulac_3295.

Reaction sequence 8
Step 1: Chorismate <=> Isochorismate (R01717, EC 5.4.4.2). Catalysed by menaquinone-specific isochorismate synthase: Sulac_1293.
Step 2: Isochorismate <=> 2-Succinyl-5-enolpyruvyl-6-hydroxy-3-cyclohexene-1-carboxylate. Isochorismate + 2-Oxoglutarate <=> 2-Succinyl-5-enolpyruvyl-6-hydroxy-3-cyclohexene-1-carboxylate + CO2 (R08165, EC 2.2.1.9). Catalysed by 2-succinyl-5-enolpyruvyl-6-hydroxy-3-cyclohexene-1-carboxylate synthase: Sulac_1292.
Step 3: 2-Succinyl-5-enolpyruvyl-6-hydroxy-3-cyclohexene-1-carboxylate <=> (1R,6R)-6-Hydroxy-2-succinylcyclohexa-2,4-diene-1-carboxylate. 2-Succinyl-5-enolpyruvyl-6-hydroxy-3-cyclohexene-1-carboxylate <=> (1R,6R)-6-Hydroxy-2-succinylcyclohexa-2,4-diene-1-carboxylate + Pyruvate (R08166, EC 4.2.99.20). Catalysed by 2-succinyl-6-hydroxy-2,4-cyclohexadiene-1-carboxylate synthase: Sulac_1291.
Step 4: (1R,6R)-6-Hydroxy-2-succinylcyclohexa-2,4-diene-1-carboxylate <=> 2-Succinylbenzoate. 2-Succinylbenzoate + H2O <=> (1R,6R)-6-Hydroxy-2-succinylcyclohexa-2,4-diene-1-carboxylate (R04031, EC 4.2.1.113). Catalysed by o-succinylbenzoate synthase: Sulac_0731.
Step 5: 2-Succinylbenzoate <=> 2-Succinylbenzoyl-CoA. ATP + 2-Succinylbenzoate + CoA <=> AMP + Diphosphate + 2-Succinylbenzoyl-CoA (R04030, EC 6.2.1.26). Catalysed by o-succinylbenzoate---CoA ligase: Sulac_1289.
Step 6: 2-Succinylbenzoyl-CoA <=> 1,4-Dihydroxy-2-naphthoyl-CoA. 2-Succinylbenzoyl-CoA <=> 1,4-Dihydroxy-2-naphthoyl-CoA + H2O (R07263, EC 4.1.3.36). Catalysed by naphthoate synthase: Sulac_1290.
Step 7: 1,4-Dihydroxy-2-naphthoyl-CoA <=> 1,4-Dihydroxy-2-naphthoate. 1,4-Dihydroxy-2-naphthoyl-CoA + H2O <=> 1,4-Dihydroxy-2-naphthoate + CoA (R07262, EC 3.1.2.28). Catalysed by 1,4-dihydroxy-2-naphthoyl-CoA hydrolase: Sulac_1062.
Step 8: 1,4-Dihydroxy-2-naphthoate + all-trans-Polyprenyl diphosphate <=> Demethylmenaquinol. all-trans-Polyprenyl diphosphate + 1,4-Dihydroxy-2-naphthoate <=> Demethylmenaquinol + Diphosphate + CO2 (R10757, EC 2.5.1.74). Catalysed by 1,4-dihydroxy-2-naphthoate polyprenyltransferase: Sulac_1288.
Step 9: Demethylmenaquinol <=> Menaquinol. Demethylmenaquinol + S-Adenosyl-L-methionine <=> Menaquinol + S-Adenosyl-L-homocysteine (R09736, EC 2.1.1.163). Catalysed by demethylmenaquinone methyltransferase / 2-methoxy-6-polyprenyl-1,4-benzoquinol methylase: Sulac_2345, Sulac_3051.

Reaction sequence 9
Step 1: L-Glutamyl-tRNA(Glu) <=> (S)-4-Amino-5-oxopentanoate. L-Glutamyl-tRNA(Glu) + NADPH + H+ <=> (S)-4-Amino-5-oxopentanoate + tRNA(Glu) + NADP+ (R04109, EC 1.2.1.70). Catalysed by glutamyl-tRNA reductase: Sulac_1337.
Step 2: (S)-4-Amino-5-oxopentanoate <=> 5-Aminolevulinate. 5-Aminolevulinate <=> (S)-4-Amino-5-oxopentanoate (R02272, EC 5.4.3.8). Catalysed by glutamate-1-semialdehyde 2,1-aminomutase: Sulac_0181, Sulac_0704, Sulac_0900.
Step 3: 5-Aminolevulinate <=> Porphobilinogen. 2 5-Aminolevulinate <=> Porphobilinogen + 2 H2O (R00036, EC 4.2.1.24). Catalysed by porphobilinogen synthase: Sulac_1341.
Step 4: Porphobilinogen <=> Hydroxymethylbilane. 4 Porphobilinogen + H2O <=> Hydroxymethylbilane + 4 Ammonia (R00084, EC 2.5.1.61). Catalysed by hydroxymethylbilane synthase: Sulac_1339.
Step 5: Hydroxymethylbilane <=> Uroporphyrinogen III. Hydroxymethylbilane <=> Uroporphyrinogen III + H2O (R03165, EC 4.2.1.75). Catalysed by uroporphyrinogen-III synthase: Sulac_1340.
Step 6: Uroporphyrinogen III <=> Coproporphyrinogen III. Uroporphyrinogen III <=> Coproporphyrinogen III + 4 CO2 (R03197, EC 4.1.1.37). Catalysed by uroporphyrinogen decarboxylase: Sulac_0366.
Step 7: Coproporphyrinogen III <=> Coproporphyrin III. Coproporphyrinogen III + 3 Oxygen <=> Coproporphyrin III + 3 Hydrogen peroxide (R04178, EC 1.3.3.15). Catalysed by protoporphyrinogen/coproporphyrinogen III oxidase: Sulac_0368, Sulac_0843.
Step 8: Coproporphyrin III <=> Fe-coproporphyrin III. Fe-coproporphyrin III + 2 H+ <=> Coproporphyrin III + Fe2+ (R11329, EC 4.99.1.9). Catalysed by protoporphyrin/coproporphyrin ferrochelatase: Sulac_0367.
Step 9: Fe-coproporphyrin III <=> Heme. Fe-coproporphyrin III + 2 Hydrogen peroxide <=> Heme + 2 CO2 + 4 H2O (R11522, EC 1.3.98.5). Catalysed by hydrogen peroxide-dependent heme synthase: Sulac_2065.

Reaction sequence 10
Step 1: L-Aspartate <=> 4-Phospho-L-aspartate. Reaction R00480 (Sulac_0946, Sulac_1884), as in step 1 of reaction sequence 6.
Step 2: 4-Phospho-L-aspartate <=> L-Aspartate 4-semialdehyde. Reaction R02291 (Sulac_1885), as in step 2 of reaction sequence 6.
Step 3: L-Aspartate 4-semialdehyde <=> (2S,4S)-4-Hydroxy-2,3,4,5-tetrahydrodipicolinate. L-Aspartate 4-semialdehyde + Pyruvate <=> (2S,4S)-4-Hydroxy-2,3,4,5-tetrahydrodipicolinate + H2O (R10147, EC 4.3.3.7). Catalysed by 4-hydroxy-tetrahydrodipicolinate synthase: Sulac_0096, Sulac_2635, Sulac_3219.
Step 4: (2S,4S)-4-Hydroxy-2,3,4,5-tetrahydrodipicolinate <=> 2,3,4,5-Tetrahydrodipicolinate. 2,3,4,5-Tetrahydrodipicolinate + NAD+ + H2O <=> (2S,4S)-4-Hydroxy-2,3,4,5-tetrahydrodipicolinate + NADH + H+ (R04198, EC 1.17.1.8). Catalysed by 4-hydroxy-tetrahydrodipicolinate reductase: Sulac_1522. Alternatively: 2,3,4,5-Tetrahydrodipicolinate + NADP+ + H2O <=> (2S,4S)-4-Hydroxy-2,3,4,5-tetrahydrodipicolinate + NADPH + H+ (R04199, EC 1.17.1.8). Catalysed by 4-hydroxy-tetrahydrodipicolinate reductase: Sulac_1522.
Step 5: 2,3,4,5-Tetrahydrodipicolinate <=> LL-2,6-Diaminoheptanedioate. LL-2,6-Diaminoheptanedioate + 2-Oxoglutarate <=> 2,3,4,5-Tetrahydrodipicolinate + L-Glutamate + H2O (R07613, EC 2.6.1.83). Catalysed by LL-diaminopimelate aminotransferase: Sulac_1055.
Step 6: LL-2,6-Diaminoheptanedioate <=> meso-2,6-Diaminoheptanedioate (R02735, EC 5.1.1.7). Catalysed by diaminopimelate epimerase: Sulac_0639, Sulac_2521.
Step 7: meso-2,6-Diaminoheptanedioate <=> L-Lysine. meso-2,6-Diaminoheptanedioate <=> L-Lysine + CO2 (R00451, EC 4.1.1.20). Catalysed by diaminopimelate decarboxylase: Sulac_1779.

Reaction sequence 11
Step 1: Oxaloacetate + Acetyl-CoA <=> Citrate. Citrate + CoA <=> Acetyl-CoA + H2O + Oxaloacetate (R00351, EC 2.3.3.1, 2.3.3.5). Catalysed by citrate synthase: Sulac_2524.
Step 2: Citrate <=> Isocitrate. Citrate <=> cis-Aconitate + H2O (R01325, EC 4.2.1.3). Catalysed by aconitate hydratase: Sulac_2003. Then: Isocitrate <=> cis-Aconitate + H2O (R01900, EC 4.2.1.3). Catalysed by aconitate hydratase: Sulac_2003. Alternatively: Citrate <=> Isocitrate (R01324, EC 4.2.1.3). Catalysed by aconitate hydratase: Sulac_2003.
Step 3: Isocitrate <=> 2-Oxoglutarate. Isocitrate + NADP+ <=> Oxalosuccinate + NADPH + H+ (R01899, EC 1.1.1.42). Catalysed by isocitrate dehydrogenase: Sulac_1332. Then: Oxalosuccinate <=> 2-Oxoglutarate + CO2 (R00268, EC 1.1.1.42). Catalysed by isocitrate dehydrogenase: Sulac_1332. Alternatively: Isocitrate + NADP+ <=> 2-Oxoglutarate + CO2 + NADPH + H+ (R00267, EC 1.1.1.42). Catalysed by isocitrate dehydrogenase: Sulac_1332.

Reaction sequence 12
Step 1: D-Fructose 6-phosphate <=> D-Glucosamine 6-phosphate. L-Glutamine + D-Fructose 6-phosphate <=> L-Glutamate + D-Glucosamine 6-phosphate (R00768, EC 2.6.1.16). Catalysed by glutamine---fructose-6-phosphate transaminase (isomerizing): Sulac_2214, Sulac_2767.
Step 2: D-Glucosamine 6-phosphate <=> alpha-D-Glucosamine 1-phosphate. alpha-D-Glucosamine 1-phosphate <=> D-Glucosamine 6-phosphate (R02060, EC 5.4.2.10). Catalysed by phosphoglucosamine mutase: Sulac_2768.
Step 3: alpha-D-Glucosamine 1-phosphate <=> N-Acetyl-alpha-D-glucosamine 1-phosphate. Acetyl-CoA + alpha-D-Glucosamine 1-phosphate <=> CoA + N-Acetyl-alpha-D-glucosamine 1-phosphate (R05332, EC 2.3.1.157). Catalysed by bifunctional UDP-N-acetylglucosamine pyrophosphorylase / glucosamine-1-phosphate N-acetyltransferase: Sulac_0173.
Step 4: N-Acetyl-alpha-D-glucosamine 1-phosphate <=> UDP-N-acetyl-alpha-D-glucosamine. UTP + N-Acetyl-alpha-D-glucosamine 1-phosphate <=> Diphosphate + UDP-N-acetyl-alpha-D-glucosamine (R00416, EC 2.7.7.23). Catalysed by bifunctional UDP-N-acetylglucosamine pyrophosphorylase / glucosamine-1-phosphate N-acetyltransferase: Sulac_0173.
Step 5: UDP-N-acetyl-alpha-D-glucosamine <=> UDP-N-acetyl-3-(1-carboxyvinyl)-D-glucosamine. Phosphoenolpyruvate + UDP-N-acetyl-alpha-D-glucosamine <=> UDP-N-acetyl-3-(1-carboxyvinyl)-D-glucosamine + Orthophosphate (R00660, EC 2.5.1.7). Catalysed by UDP-N-acetylglucosamine 1-carboxyvinyltransferase: Sulac_1442, Sulac_2689.
Step 6: UDP-N-acetyl-3-(1-carboxyvinyl)-D-glucosamine <=> UDP-N-acetylmuramate. UDP-N-acetylmuramate + NAD+ <=> UDP-N-acetyl-3-(1-carboxyvinyl)-D-glucosamine + NADH + H+ (R03191, EC 1.3.1.98). Catalysed by UDP-N-acetylmuramate dehydrogenase: Sulac_1441. Alternatively: UDP-N-acetylmuramate + NADP+ <=> UDP-N-acetyl-3-(1-carboxyvinyl)-D-glucosamine + NADPH + H+ (R03192, EC 1.3.1.98). Catalysed by UDP-N-acetylmuramate dehydrogenase: Sulac_1441.

Reaction sequence 13
Step 1: Chorismate <=> Anthranilate. Chorismate + Ammonia <=> Anthranilate + Pyruvate + H2O (R00985, EC 4.1.3.27). Catalysed by anthranilate synthase component I: Sulac_2492; anthranilate synthase component II: Sulac_2491. Alternatively: Chorismate + L-Glutamine <=> Anthranilate + Pyruvate + L-Glutamate (R00986, EC 4.1.3.27). Catalysed by anthranilate synthase component I: Sulac_2492; anthranilate synthase component II: Sulac_2491.
Step 2: Anthranilate <=> N-(5-Phospho-D-ribosyl)anthranilate. N-(5-Phospho-D-ribosyl)anthranilate + Diphosphate <=> Anthranilate + 5-Phospho-alpha-D-ribose 1-diphosphate (R01073, EC 2.4.2.18). Catalysed by anthranilate phosphoribosyltransferase: Sulac_2490.
Step 3: N-(5-Phospho-D-ribosyl)anthranilate <=> 1-(2-Carboxyphenylamino)-1-deoxy-D-ribulose 5-phosphate (R03509, EC 5.3.1.24). Catalysed by phosphoribosylanthranilate isomerase: Sulac_2488.
Step 4: 1-(2-Carboxyphenylamino)-1-deoxy-D-ribulose 5-phosphate <=> Indoleglycerol phosphate. 1-(2-Carboxyphenylamino)-1-deoxy-D-ribulose 5-phosphate <=> Indoleglycerol phosphate + CO2 + H2O (R03508, EC 4.1.1.48). Catalysed by indole-3-glycerol phosphate synthase: Sulac_2489.
Step 5: Indoleglycerol phosphate <=> L-Tryptophan. L-Serine + Indoleglycerol phosphate <=> L-Tryptophan + D-Glyceraldehyde 3-phosphate + H2O (R02722, EC 4.2.1.20). Catalysed by tryptophan synthase alpha chain: Sulac_2486; tryptophan synthase beta chain: Sulac_2487.

Reaction sequence 14
Step 1: Uracil <=> 5,6-Dihydrouracil. 5,6-Dihydrouracil + NAD+ <=> Uracil + NADH + H+ (R00977, EC 1.3.1.1). Catalysed by dihydropyrimidine dehydrogenase (NAD+) subunit PreT: Sulac_2334; dihydropyrimidine dehydrogenase (NAD+) subunit PreA: Sulac_2333.
Step 2: 5,6-Dihydrouracil <=> 3-Ureidopropionate. 5,6-Dihydrouracil + H2O <=> 3-Ureidopropionate (R02269, EC 3.5.2.2). Catalysed by dihydropyrimidinase: Sulac_2332.
Step 3: 3-Ureidopropionate <=> beta-Alanine. 3-Ureidopropionate + H2O <=> beta-Alanine + CO2 + Ammonia (R00905, EC 3.5.1.6). Catalysed by beta-ureidopropionase: Sulac_2336; beta-ureidopropionase / N-carbamoyl-L-amino-acid hydrolase: Sulac_0083.
Step 4: New starting compound: Thymine <=> (R)-5,6-Dihydrothymine. (R)-5,6-Dihydrothymine + NAD+ <=> Thymine + NADH + H+ (R11026, EC 1.3.1.1). Catalysed by dihydropyrimidine dehydrogenase (NAD+) subunit PreT: Sulac_2334; dihydropyrimidine dehydrogenase (NAD+) subunit PreA: Sulac_2333.
Step 5: (R)-5,6-Dihydrothymine <=> (R)-3-Ureidoisobutyrate. (R)-5,6-Dihydrothymine + H2O <=> (R)-3-Ureidoisobutyrate (R03055, EC 3.5.2.2). Catalysed by dihydropyrimidinase: Sulac_2332.
Step 6: (R)-3-Ureidoisobutyrate <=> (R)-3-Amino-2-methylpropanoate. (R)-3-Ureidoisobutyrate + H2O <=> (R)-3-Amino-2-methylpropanoate + CO2 + Ammonia (R04666, EC 3.5.1.6). Catalysed by beta-ureidopropionase: Sulac_2336; beta-ureidopropionase / N-carbamoyl-L-amino-acid hydrolase: Sulac_0083.

Reaction sequence 15
Step 1: Acetyl-CoA + Oxaloacetate <=> Citrate. Reaction R00351 (Sulac_2524), as in step 1 of reaction sequence 11.
Step 2: Citrate <=> cis-Aconitate. Reaction R01325 (Sulac_2003), as in step 2 of reaction sequence 11.
Step 3: cis-Aconitate <=> Isocitrate. Reaction R01900 (Sulac_2003), as in step 2 of reaction sequence 11.
Step 4: Isocitrate <=> Glyoxylate. Isocitrate <=> Succinate + Glyoxylate (R00479, EC 4.1.3.1). Catalysed by isocitrate/methylisocitrate lyase: Sulac_0111.
Step 5: Acetyl-CoA + Glyoxylate <=> (S)-Malate. (S)-Malate + CoA <=> Acetyl-CoA + H2O + Glyoxylate (R00472, EC 2.3.3.9). Catalysed by malate synthase: Sulac_0110.
Step 6: (S)-Malate <=> Oxaloacetate. (S)-Malate + NAD+ <=> Oxaloacetate + NADH + H+ (R00342, EC 1.1.1.37). Catalysed by malate dehydrogenase: Sulac_1333.

Reaction sequence 16
Step 1: IMP <=> Xanthosine 5'-phosphate. IMP + NAD+ + H2O <=> Xanthosine 5'-phosphate + NADH + H+ (R01130, EC 1.1.1.205). Catalysed by IMP dehydrogenase: Sulac_2690.

Name of this pathway: Metabolic pathways - Sulfobacillus acidophilus DSM 10332
KEGG pathway sap01100
Class: Pathway map
